Microbial metabolism in diverse environments - Legionella pneumophila Corby (part 1 of 2)
KEGG pathway lpc01120
Organism: Legionella pneumophila Corby (Prokaryotes > Bacteria > other Gammaproteobacteria > Legionella)
Derived from the reference map by orthology, which does not show that the pathway is active here.
Class: Pathway map

Methylcitrate cycle (module M00982, complete in this genome):
1. Oxaloacetate + Propanoyl-CoA <=> 2-Methylcitrate. 2-Methylcitrate + CoA <=> Propanoyl-CoA + Oxaloacetate + H2O (R00931, EC 2.3.3.5). Catalysed by 2-methylcitrate synthase: prpC (LPC_0951).
2. 2-Methylcitrate <=> 2-Methyl-trans-aconitate. Reaction R11263. No gene is listed for this step.
3. 2-Methyl-trans-aconitate <=> (Z)-But-2-ene-1,2,3-tricarboxylate. Reaction R11264. No gene is listed for this step.
Alternative to steps 2-3: 2-Methylcitrate <=> (Z)-But-2-ene-1,2,3-tricarboxylate. 2-Methylcitrate <=> (Z)-But-2-ene-1,2,3-tricarboxylate + H2O (R04424, EC 4.2.1.79). Catalysed by 2-methylcitrate dehydratase: prpD (LPC_0950).
4. (Z)-But-2-ene-1,2,3-tricarboxylate <=> (2S,3R)-3-Hydroxybutane-1,2,3-tricarboxylate. (2S,3R)-3-Hydroxybutane-1,2,3-tricarboxylate <=> (Z)-But-2-ene-1,2,3-tricarboxylate + H2O (R04425, EC 4.2.1.99). Catalysed by aconitate hydratase A / 2-methylisocitrate dehydratase: acnA (LPC_1121).
5. (2S,3R)-3-Hydroxybutane-1,2,3-tricarboxylate <=> Succinate. (2S,3R)-3-Hydroxybutane-1,2,3-tricarboxylate <=> Pyruvate + Succinate (R00409, EC 4.1.3.30). Catalysed by methylisocitrate lyase: LPC_0057.
6. Succinate <=> Fumarate. Quinone + Succinate <=> Hydroquinone + Fumarate (R02164, EC 1.3.5.1). Catalysed by succinate dehydrogenase flavoprotein subunit: sdhA (LPC_2772); succinate dehydrogenase iron-sulfur subunit: sdhB (LPC_2771); succinate dehydrogenase cytochrome b subunit: sdhC (LPC_2774); succinate dehydrogenase membrane anchor subunit: sdhD (LPC_2773).
7. Fumarate <=> (S)-Malate. (S)-Malate <=> Fumarate + H2O (R01082, EC 4.2.1.2). Catalysed by fumarate hydratase, class II: fumC (LPC_3244).
8. (S)-Malate <=> Oxaloacetate. (S)-Malate + NAD+ <=> Oxaloacetate + NADH + H+ (R00342, EC 1.1.1.37). Catalysed by malate dehydrogenase: mdh (LPC_1821).

Entner-Doudoroff pathway, glucose-6P => glyceraldehyde-3P + pyruvate (module M00008, complete in this genome):
1. beta-D-Glucose 6-phosphate <=> D-Glucono-1,5-lactone 6-phosphate. beta-D-Glucose 6-phosphate + NADP+ <=> D-Glucono-1,5-lactone 6-phosphate + NADPH + H+ (R02736, EC 1.1.1.363, 1.1.1.49). Catalysed by glucose-6-phosphate 1-dehydrogenase: zwf (LPC_2927).
2. D-Glucono-1,5-lactone 6-phosphate <=> 6-Phospho-D-gluconate. D-Glucono-1,5-lactone 6-phosphate + H2O <=> 6-Phospho-D-gluconate (R02035, EC 3.1.1.31). Catalysed by 6-phosphogluconolactonase: pgl (LPC_2926).
3. 6-Phospho-D-gluconate <=> 2-Dehydro-3-deoxy-6-phospho-D-gluconate. 6-Phospho-D-gluconate <=> 2-Dehydro-3-deoxy-6-phospho-D-gluconate + H2O (R02036, EC 4.2.1.12). Catalysed by phosphogluconate dehydratase: edd (LPC_2925).
4. 2-Dehydro-3-deoxy-6-phospho-D-gluconate <=> D-Glyceraldehyde 3-phosphate + Pyruvate (R05605, EC 4.1.2.14). Catalysed by 2-dehydro-3-deoxyphosphogluconate aldolase / (4S)-4-hydroxy-2-oxoglutarate aldolase: eda (LPC_2351), eda (LPC_2923).

Phosphate acetyltransferase-acetate kinase pathway, acetyl-CoA => acetate (module M00579, complete in this genome):
1. Acetyl-CoA <=> Acetyl phosphate. Acetyl-CoA + Orthophosphate <=> CoA + Acetyl phosphate (R00230, EC 2.3.1.8). Catalysed by phosphate acetyltransferase: pta (LPC_1730).
2. Acetyl phosphate <=> Acetate. ATP + Acetate <=> ADP + Acetyl phosphate (R00315, EC 2.7.2.1). Catalysed by acetate kinase: ackA2 (LPC_1731).

Reductive citrate cycle (Arnon-Buchanan cycle) (module M00173, partly present):
1. Acetyl-CoA <=> Pyruvate. 2 Reduced ferredoxin + Acetyl-CoA + CO2 + 2 H+ <=> 2 Oxidized ferredoxin + Pyruvate + CoA (R01196, EC 1.2.7.11). Catalysed by 2-oxoglutarate/2-oxoacid ferredoxin oxidoreductase subunit alpha: korA (LPC_2342); 2-oxoglutarate/2-oxoacid ferredoxin oxidoreductase subunit beta: korB (LPC_2341).
2. Pyruvate <=> Phosphoenolpyruvate. ATP + Pyruvate + H2O <=> AMP + Phosphoenolpyruvate + Orthophosphate (R00199, EC 2.7.9.2). Catalysed by pyruvate, water dikinase: LPC_2490.
3. Phosphoenolpyruvate <=> Oxaloacetate. Orthophosphate + Oxaloacetate <=> H2O + Phosphoenolpyruvate + CO2 (R00345, EC 4.1.1.31). Catalysed by phosphoenolpyruvate carboxylase: capP (LPC_1033).
Alternative to steps 2-3: Pyruvate <=> Oxaloacetate. ATP + Pyruvate + HCO3- <=> ADP + Orthophosphate + Oxaloacetate (R00344, EC 6.4.1.1). Catalysed by pyruvate carboxylase subunit A: accC (LPC_0475); pyruvate carboxylase subunit B: dcoA (LPC_2878).
4. Oxaloacetate <=> (S)-Malate. Reaction R00342 (mdh), as in step 8 of module M00982.
5. (S)-Malate <=> Fumarate. Reaction R01082 (fumC), as in step 7 of module M00982.
6. Fumarate <=> Succinate. Reaction R02164 (sdhA, sdhB, sdhC, sdhD), as in step 6 of module M00982.
7. Succinate <=> Succinyl-CoA. ATP + Succinate + CoA <=> ADP + Orthophosphate + Succinyl-CoA (R00405, EC 6.2.1.5). Catalysed by succinyl-CoA synthetase alpha subunit: sucD (LPC_2767); succinyl-CoA synthetase beta subunit: sucC (LPC_2768).
8. Succinyl-CoA <=> 2-Oxoglutarate. 2 Reduced ferredoxin + Succinyl-CoA + CO2 + 2 H+ <=> 2 Oxidized ferredoxin + 2-Oxoglutarate + CoA (R01197, EC 1.2.7.11, 1.2.7.3). Catalysed by 2-oxoglutarate/2-oxoacid ferredoxin oxidoreductase subunit alpha: korA; 2-oxoglutarate/2-oxoacid ferredoxin oxidoreductase subunit beta: korB.
9. 2-Oxoglutarate <=> Isocitrate. Isocitrate + NADP+ <=> 2-Oxoglutarate + CO2 + NADPH + H+ (R00267, EC 1.1.1.42). Catalysed by isocitrate dehydrogenase: icd (LPC_2479).
10. Isocitrate <=> cis-Aconitate. Isocitrate <=> cis-Aconitate + H2O (R01900, EC 4.2.1.3). Catalysed by aconitate hydratase A / 2-methylisocitrate dehydratase: acnA.
11. cis-Aconitate <=> Citrate. Citrate <=> cis-Aconitate + H2O (R01325, EC 4.2.1.3). Catalysed by aconitate hydratase A / 2-methylisocitrate dehydratase: acnA.
12. Citrate <=> (3S)-Citryl-CoA. Reaction R01322. No gene is listed for this step.
13. (3S)-Citryl-CoA <=> Oxaloacetate + Acetyl-CoA. Reaction R00354. No gene is listed for this step.

Pentose phosphate pathway (Pentose phosphate cycle) (module M00004, partly present):
1. beta-D-Glucose 6-phosphate <=> D-Glucono-1,5-lactone 6-phosphate. Reaction R02736 (zwf), as in step 1 of module M00008. Alternatively: beta-D-Glucose 6-phosphate + NAD+ <=> D-Glucono-1,5-lactone 6-phosphate + NADH + H+ (R10907, EC 1.1.1.363). Catalysed by glucose-6-phosphate 1-dehydrogenase: zwf.
2. D-Glucono-1,5-lactone 6-phosphate <=> 6-Phospho-D-gluconate. Reaction R02035 (pgl), as in step 2 of module M00008.
3. 6-Phospho-D-gluconate <=> D-Ribulose 5-phosphate. Reaction R01528 or R10221. No gene is listed for this step.
4. D-Ribulose 5-phosphate <=> D-Xylulose 5-phosphate (R01529, EC 5.1.3.1). Catalysed by ribulose-phosphate 3-epimerase: rpe (LPC_2628).
5. From the product of step 3: D-Ribulose 5-phosphate <=> D-Ribose 5-phosphate. D-Ribose 5-phosphate <=> D-Ribulose 5-phosphate (R01056, EC 5.3.1.6). Catalysed by ribose 5-phosphate isomerase A: rpiA (LPC_0113).
6. D-Ribose 5-phosphate + D-Xylulose 5-phosphate <=> Sedoheptulose 7-phosphate + D-Glyceraldehyde 3-phosphate. Sedoheptulose 7-phosphate + D-Glyceraldehyde 3-phosphate <=> D-Ribose 5-phosphate + D-Xylulose 5-phosphate (R01641, EC 2.2.1.1). Catalysed by transketolase: tktA (LPC_0160).
7. Sedoheptulose 7-phosphate + D-Glyceraldehyde 3-phosphate <=> D-Erythrose 4-phosphate + D-Fructose 6-phosphate. Reaction R08575. No gene is listed for this step.
8. D-Erythrose 4-phosphate + D-Xylulose 5-phosphate <=> D-Fructose 6-phosphate + D-Glyceraldehyde 3-phosphate. D-Fructose 6-phosphate + D-Glyceraldehyde 3-phosphate <=> D-Erythrose 4-phosphate + D-Xylulose 5-phosphate (R01067, EC 2.2.1.1). Catalysed by transketolase: tktA.
9. D-Fructose 6-phosphate <=> alpha-D-Glucose 6-phosphate. alpha-D-Glucose 6-phosphate <=> D-Fructose 6-phosphate (R13199, EC 5.3.1.9). Catalysed by glucose-6-phosphate isomerase: pgi (LPC_2533).
10. alpha-D-Glucose 6-phosphate <=> beta-D-Glucose 6-phosphate (R02739, EC 5.3.1.9). Catalysed by glucose-6-phosphate isomerase: pgi.

Reductive pentose phosphate cycle (Calvin cycle) (module M00165, partly present):
1. CO2 + D-Ribulose 1,5-bisphosphate <=> 3-Phospho-D-glycerate. Reaction R00024. No gene is listed for this step.
2. 3-Phospho-D-glycerate <=> 3-Phospho-D-glyceroyl phosphate. ATP + 3-Phospho-D-glycerate <=> ADP + 3-Phospho-D-glyceroyl phosphate (R01512, EC 2.7.2.3). Catalysed by phosphoglycerate kinase: pgk (LPC_0158).
3. 3-Phospho-D-glyceroyl phosphate <=> D-Glyceraldehyde 3-phosphate. D-Glyceraldehyde 3-phosphate + Orthophosphate + NAD+ <=> 3-Phospho-D-glyceroyl phosphate + NADH + H+ (R01061, EC 1.2.1.12). Catalysed by glyceraldehyde 3-phosphate dehydrogenase (phosphorylating): gap (LPC_0159).
4. D-Glyceraldehyde 3-phosphate <=> Glycerone phosphate (R01015, EC 5.3.1.1). Catalysed by triosephosphate isomerase (TIM): tpiA (LPC_3078).
5. D-Glyceraldehyde 3-phosphate + Glycerone phosphate <=> D-Fructose 1,6-bisphosphate. D-Fructose 1,6-bisphosphate <=> Glycerone phosphate + D-Glyceraldehyde 3-phosphate (R01068, EC 4.1.2.13). Catalysed by fructose-bisphosphate aldolase, class I: alf1 (LPC_2874).
6. D-Fructose 1,6-bisphosphate <=> D-Fructose 6-phosphate. Reaction R00762. No gene is listed for this step.
7. D-Fructose 6-phosphate + D-Glyceraldehyde 3-phosphate <=> D-Erythrose 4-phosphate + D-Xylulose 5-phosphate. Reaction R01067 (tktA), as in step 8 of module M00004.
8. D-Erythrose 4-phosphate + Glycerone phosphate <=> Sedoheptulose 1,7-bisphosphate. Sedoheptulose 1,7-bisphosphate <=> Glycerone phosphate + D-Erythrose 4-phosphate (R01829, EC 4.1.2.13). Catalysed by fructose-bisphosphate aldolase, class I: alf1.
9. From the product of step 7: D-Erythrose 4-phosphate + D-Fructose 6-phosphate <=> Sedoheptulose 7-phosphate + D-Glyceraldehyde 3-phosphate. Reaction R08575. No gene is listed for this step.
10. From the product of step 8: Sedoheptulose 1,7-bisphosphate <=> Sedoheptulose 7-phosphate. Reaction R01845. No gene is listed for this step.
11. Sedoheptulose 7-phosphate + D-Glyceraldehyde 3-phosphate <=> D-Ribose 5-phosphate + D-Xylulose 5-phosphate. Reaction R01641 (tktA), as in step 6 of module M00004.
12. D-Ribose 5-phosphate <=> D-Ribulose 5-phosphate. Reaction R01056 (rpiA), as in step 5 of module M00004.
13. From the product of step 11: D-Xylulose 5-phosphate <=> D-Ribulose 5-phosphate. Reaction R01529 (rpe), as in step 4 of module M00004.
14. D-Ribulose 5-phosphate <=> D-Ribulose 1,5-bisphosphate. Reaction R01523. No gene is listed for this step.

Further reactions:
Acetyl-CoA <=> Malonyl-CoA. ATP + Acetyl-CoA + HCO3- <=> ADP + Orthophosphate + Malonyl-CoA (R00742, EC 6.4.1.2). Catalysed by acetyl-CoA carboxylase, biotin carboxylase subunit: accC (LPC_2881); acetyl-CoA carboxylase carboxyl transferase subunit alpha: accA (LPC_2507); acetyl-CoA carboxylase carboxyl transferase subunit beta: accD (LPC_0757); acetyl-CoA carboxylase biotin carboxyl carrier protein: accB (LPC_2880).
3-Hydroxypropionyl-CoA <=> Propenoyl-CoA. 3-Hydroxypropionyl-CoA <=> Propenoyl-CoA + H2O (R03045, EC 4.2.1.17). Catalysed by 3-hydroxyacyl-CoA dehydrogenase / enoyl-CoA hydratase / 3-hydroxybutyryl-CoA epimerase: yfcX (LPC_1023).
Crotonoyl-CoA <=> (S)-3-Hydroxybutanoyl-CoA. (S)-3-Hydroxybutanoyl-CoA <=> Crotonoyl-CoA + H2O (R03026, EC 4.2.1.17). Catalysed by 3-hydroxyacyl-CoA dehydrogenase / enoyl-CoA hydratase / 3-hydroxybutyryl-CoA epimerase: yfcX.
(S)-3-Hydroxybutanoyl-CoA <=> Acetoacetyl-CoA. (S)-3-Hydroxybutanoyl-CoA + NAD+ <=> Acetoacetyl-CoA + NADH + H+ (R01975, EC 1.1.1.35). Catalysed by 3-hydroxyacyl-CoA dehydrogenase / enoyl-CoA hydratase / 3-hydroxybutyryl-CoA epimerase: yfcX; 3-hydroxyacyl-CoA dehydrogenase: fadB (LPC_0768).
Acetoacetyl-CoA <=> Acetyl-CoA. 2 Acetyl-CoA <=> CoA + Acetoacetyl-CoA (R00238, EC 2.3.1.16, 2.3.1.9). Catalysed by acetyl-CoA C-acetyltransferase: LPC_1024, atoB (LPC_1269); acetyl-CoA acyltransferase: fadA (LPC_0769).
4-Hydroxy-2-oxopentanoate <=> Pyruvate + Acetaldehyde. Acetaldehyde + Pyruvate <=> 4-Hydroxy-2-oxopentanoate (R00750, EC 4.1.3.39). Catalysed by 4-hydroxy 2-oxovalerate aldolase: LPC_0455.
Acetoacetyl-CoA <=> (R)-3-Hydroxybutanoyl-CoA. (R)-3-Hydroxybutanoyl-CoA + NADP+ <=> Acetoacetyl-CoA + NADPH + H+ (R01977, EC 1.1.1.36). Catalysed by acetoacetyl-CoA reductase: LPC_2098, phaB (LPC_2215), phaB2 (LPC_2738), phaB (LPC_2739).
Oxaloacetate + Acetyl-CoA <=> Citrate. Citrate + CoA <=> Acetyl-CoA + H2O + Oxaloacetate (R00351, EC 2.3.3.1, 2.3.3.5). Catalysed by citrate synthase: gltA (LPC_0831); 2-methylcitrate synthase: prpC.
Isocitrate <=> Oxalosuccinate. Isocitrate + NADP+ <=> Oxalosuccinate + NADPH + H+ (R01899, EC 1.1.1.42). Catalysed by isocitrate dehydrogenase: icd.
Oxalosuccinate <=> 2-Oxoglutarate. Oxalosuccinate <=> 2-Oxoglutarate + CO2 (R00268, EC 1.1.1.42). Catalysed by isocitrate dehydrogenase: icd.
2-Oxoglutarate <=> L-Glutamate. L-Glutamate + NADP+ + H2O <=> 2-Oxoglutarate + Ammonia + NADPH + H+ (R00248, EC 1.4.1.4). Catalysed by glutamate dehydrogenase (NADP+): LPC_2234.
5-Aminopentanoate <=> 5-Oxopentanoate. 5-Aminopentanoate + 2-Oxoglutarate <=> 5-Oxopentanoate + L-Glutamate (R02274, EC 2.6.1.48). Catalysed by 4-aminobutyrate aminotransferase / (S)-3-amino-2-methylpropionate transaminase / 5-aminovalerate transaminase: gabT (LPC_0315).
5-Oxopentanoate <=> Glutarate. 5-Oxopentanoate + NAD+ + H2O <=> Glutarate + NADH + H+ (R02401, EC 1.2.1.20). Catalysed by succinate-semialdehyde dehydrogenase / glutarate-semialdehyde dehydrogenase: gabD (LPC_1008).
Glutaryl-CoA <=> Crotonoyl-CoA. Glutaryl-CoA + Electron-transferring flavoprotein <=> Crotonoyl-CoA + Reduced electron-transferring flavoprotein + CO2 (R02488, EC 1.3.8.6). Catalysed by glutaryl-CoA dehydrogenase: gcdH (LPC_0567).
L-2-Aminoadipate 6-semialdehyde <=> L-2-Aminoadipate (R13037). Catalysed by L-aminoadipate-semialdehyde dehydrogenase: LPC_0767.
Glycine <=> L-Serine. 5,10-Methylenetetrahydrofolate + Glycine + H2O <=> Tetrahydrofolate + L-Serine (R00945, EC 2.1.2.1). Catalysed by glycine hydroxymethyltransferase: glyA (LPC_2567).
2-Phospho-D-glycerate <=> Phosphoenolpyruvate. 2-Phospho-D-glycerate <=> Phosphoenolpyruvate + H2O (R00658, EC 4.2.1.11). Catalysed by enolase 1/2/3: eno (LPC_1523).
5-Carboxy-2-pentenoyl-CoA <=> (3S)-3-Hydroxyadipyl-CoA. 5-Carboxy-2-pentenoyl-CoA + H2O <=> (3S)-3-Hydroxyadipyl-CoA (R06942, EC 4.2.1.17). Catalysed by 3-hydroxyacyl-CoA dehydrogenase / enoyl-CoA hydratase / 3-hydroxybutyryl-CoA epimerase: yfcX.
(3S)-3-Hydroxyadipyl-CoA <=> 3-Oxoadipyl-CoA. (3S)-3-Hydroxyadipyl-CoA + NAD+ <=> 3-Oxoadipyl-CoA + NADH + H+ (R06941, EC 1.1.1.157, 1.1.1.35). Catalysed by 3-hydroxybutyryl-CoA dehydrogenase: LPC_1415; 3-hydroxyacyl-CoA dehydrogenase / enoyl-CoA hydratase / 3-hydroxybutyryl-CoA epimerase: yfcX.
3-Oxoadipyl-CoA <=> Succinyl-CoA. Succinyl-CoA + Acetyl-CoA <=> CoA + 3-Oxoadipyl-CoA (R00829, EC 2.3.1.16). Catalysed by acetyl-CoA acyltransferase: fadA.
Acetate <=> Acetyl-CoA. ATP + Acetate + CoA <=> AMP + Diphosphate + Acetyl-CoA (R00235, EC 6.2.1.1). Catalysed by acetyl-CoA synthetase: acsB (LPC_0147).
10-Formyltetrahydrofolate <=> 5,10-Methenyltetrahydrofolate. 5,10-Methenyltetrahydrofolate + H2O <=> 10-Formyltetrahydrofolate + H+ (R01655, EC 3.5.4.9). Catalysed by methylenetetrahydrofolate dehydrogenase (NADP+) / methenyltetrahydrofolate cyclohydrolase: folD (LPC_0722).
5,10-Methenyltetrahydrofolate <=> 5,10-Methylenetetrahydrofolate. 5,10-Methylenetetrahydrofolate + NADP+ <=> 5,10-Methenyltetrahydrofolate + NADPH (R01220, EC 1.5.1.5). Catalysed by methylenetetrahydrofolate dehydrogenase (NADP+) / methenyltetrahydrofolate cyclohydrolase: folD.
(2R)-3-Sulfolactate <=> 3-Sulfopyruvate. (2R)-3-Sulfolactate + NAD+ <=> 3-Sulfopyruvate + NADH + H+ (R07136, EC 1.1.1.37). Catalysed by malate dehydrogenase: mdh.
L-Aspartate <=> 4-Phospho-L-aspartate. ATP + L-Aspartate <=> ADP + 4-Phospho-L-aspartate (R00480, EC 2.7.2.4). Catalysed by bifunctional diaminopimelate decarboxylase / aspartate kinase: LPC_1255.
4-Phospho-L-aspartate <=> L-Aspartate 4-semialdehyde. L-Aspartate 4-semialdehyde + Orthophosphate + NADP+ <=> 4-Phospho-L-aspartate + NADPH + H+ (R02291, EC 1.2.1.11). Catalysed by aspartate-semialdehyde dehydrogenase: asd (LPC_1767).
3-Oxopropanoate <=> Acetyl-CoA. 3-Oxopropanoate + CoA + NAD+ <=> Acetyl-CoA + CO2 + NADH + H+ (R00705, EC 1.2.1.18, 1.2.1.27). Catalysed by malonate-semialdehyde dehydrogenase (acetylating) / methylmalonate-semialdehyde dehydrogenase: mmsA (LPC_0149).
3-Oxopropanoate <=> Acetyl-CoA. 3-Oxopropanoate + CoA + NADP+ <=> Acetyl-CoA + CO2 + NADPH + H+ (R00706, EC 1.2.1.18). Catalysed by malonate-semialdehyde dehydrogenase (acetylating) / methylmalonate-semialdehyde dehydrogenase: mmsA.
D-Fructose 6-phosphate <=> D-Fructose 1,6-bisphosphate. ATP + D-Fructose 6-phosphate <=> ADP + D-Fructose 1,6-bisphosphate (R00756, EC 2.7.1.11). Catalysed by ATP-dependent phosphofructokinase / diphosphate-dependent phosphofructokinase: pfp (LPC_1367).
(S)-Malate <=> Pyruvate + CO2. (S)-Malate + NADP+ <=> Pyruvate + CO2 + NADPH + H+ (R00216, EC 1.1.1.40). Catalysed by malate dehydrogenase (oxaloacetate-decarboxylating)(NADP+): mao2 (LPC_2643).
Nitric oxide <=> Nitrous oxide. 2 Nitric oxide + 2 Ferrocytochrome c + 2 H+ <=> Nitrous oxide + 2 Ferricytochrome c + H2O (R00294, EC 1.7.2.5). Catalysed by nitric oxide reductase subunit B: LPC_1704.
Fumarate + Acetoacetate <=> 4-Fumarylacetoacetate. Acetoacetate + Fumarate <=> 4-Fumarylacetoacetate + H2O (R01364, EC 3.7.1.2). Catalysed by fumarylacetoacetate (FAA) hydrolase: LPC_1748.
Pyruvate <=> Phosphoenolpyruvate. ATP + Pyruvate <=> ADP + Phosphoenolpyruvate (R00200, EC 2.7.1.40). Catalysed by pyruvate kinase: pykA (LPC_0157).
Pyruvate <=> Acetyl-CoA. Pyruvate + CoA + NAD+ <=> Acetyl-CoA + CO2 + NADH + H+ (R00209, EC 1.2.1.104). Catalysed by pyruvate dehydrogenase E1 component: LPC_0923; dihydrolipoyl dehydrogenase: lpdA (LPC_0921); pyruvate dehydrogenase E2 component (dihydrolipoyllysine-residue acetyltransferase): aceF (LPC_0922).
Succinate semialdehyde <=> Succinate. Succinate semialdehyde + NAD+ + H2O <=> Succinate + NADH + H+ (R00713, EC 1.2.1.16). Catalysed by succinate-semialdehyde dehydrogenase / glutarate-semialdehyde dehydrogenase: gabD.
Succinate semialdehyde <=> Succinate. Succinate semialdehyde + NADP+ + H2O <=> Succinate + NADPH + H+ (R00714, EC 1.2.1.16, 1.2.1.79). Catalysed by succinate-semialdehyde dehydrogenase / glutarate-semialdehyde dehydrogenase: gabD.
(S)-3-Hydroxybutanoyl-CoA <=> Acetoacetyl-CoA. (S)-3-Hydroxybutanoyl-CoA + NADP+ <=> Acetoacetyl-CoA + NADPH + H+ (R01976, EC 1.1.1.157). Catalysed by 3-hydroxybutyryl-CoA dehydrogenase: LPC_1415.
